One subsystem of Path2Models BMID000000142813, a genome-scale metabolic model of Borrelia burgdorferi (strain JD1): 10 reactions and 9 genes.
The model assigns no subsystems; reactions are grouped by the KEGG pathway of their KEGG reaction, so a group may be only a fragment of its pathway. Arrows are two-way because the pipeline did not curate directions.

1. acetyl-CoA:acetoacetyl-CoA C-acetyltransferase (thioester-hydrolysing, carboxymethyl-forming), EC 2.3.3.10, 4.1.3.5
   H(+) + CoA + (3S)-3-hydroxy-3-methylglutaryl-CoA(5-) <=> acetoacetyl-CoA(4-) + H2O + acetyl-CoA(4-)  (intracellular)
   Genes: BbuJD1_0683
   KEGG R01978

2. Acetyl-CoA:acetyl-CoA C-acetyltransferase, EC 2.3.1.16, 2.3.1.9
   CoA + acetoacetyl-CoA(4-) <=> 2 acetyl-CoA(4-)  (intracellular)
   Genes: BbuJD1_0109
   KEGG R00238

3. (R)-Mevalonate:NAD+ oxidoreductase (CoA-acetylating), EC 1.1.1.88
   2 H(+) + 2 NADH(2-) + (3S)-3-hydroxy-3-methylglutaryl-CoA(5-) <=> CoA + (R)-mevalonate + 2 NAD(+)  (intracellular)
   Genes: BbuJD1_0685
   KEGG R02081

4. ATP:(R)-mevalonate 5-phosphotransferase, EC 2.7.1.36
   H(+) + (R)-5-phosphonatomevalonate(3-) + ADP <=> ATP + (R)-mevalonate  (intracellular)
   Genes: BbuJD1_0688
   KEGG R02245

5. (R)-Mevalonate:NADP+ oxidoreductase (CoA acylating), EC 1.1.1.34
   2 H(+) + (3S)-3-hydroxy-3-methylglutaryl-CoA(5-) + 2 NADPH <=> CoA + (R)-mevalonate + 2 NADP(+)  (intracellular)
   Genes: BbuJD1_0685
   KEGG R02082

6. Isopentenyl-diphosphate delta3-delta2-isomerase, EC 5.3.3.2
   Dimethylallyl diphosphate <=> Isopentenyl diphosphate  (intracellular)
   Genes: BbuJD1_0684
   KEGG R01123

7. ATP:(R)-5-diphosphomevalonate carboxy-lyase (adding ATP; isopentenyl-diphosphate-forming), EC 4.1.1.33
   H(+) + CO(2) + ADP + Isopentenyl diphosphate + phosphate <=> ATP + (R)-Mevalonate-5-diphosphate  (intracellular)
   Genes: BbuJD1_0686
   KEGG R01121

8. ATP:(R)-5-phosphomevalonate phosphotransferase, EC 2.7.4.2
   (R)-Mevalonate-5-diphosphate + ADP <=> H(+) + ATP + (R)-5-phosphonatomevalonate(3-)  (intracellular)
   Genes: BbuJD1_0687
   KEGG R03245

9. (2E,6E)-farnesyl-diphosphate:isopentenyl-diphosphate cistransferase (adding 8 isopentenyl units), EC 2.5.1.31
   Farnesyl diphosphate + 8 Isopentenyl diphosphate <=> 8 diphosphate(3-) + Undecaprenyl diphosphate  (intracellular)
   Genes: BbuJD1_0120
   KEGG R06447

10. (2E,6E)-farnesyl-diphosphate:isopentenyl-diphosphate farnesyltranstransferase (adding 5 isopentenyl units), EC 2.5.1.90
   Farnesyl diphosphate + 5 Isopentenyl diphosphate <=> 5 diphosphate(3-) + all-trans-Octaprenyl diphosphate  (intracellular)
   Genes: BbuJD1_0314
   KEGG R09248

Subsystem: Terpenoid backbone biosynthesis